Fatty acid elongation in Lactobacillus jensenii
Subsystem of Lactobacillus jensenii IM18-3 (Tjmoutinho/Lactobacillus), a genome-scale metabolic model of Lactobacillus jensenii. It holds 13 reactions and 2 genes.
The model file names no subsystems; reactions are grouped by the subsystem or pathway that their identifiers have in BiGG, VMH, KEGG or MetaCyc, so a group may be only a fragment of its pathway.

- NAD + (S)-3-Hydroxyhexadecanoyl-CoA ⇌ NADH + H+ + 3-Oxopalmitoyl-CoA in the cytosol. (S)-3-Hydroxyhexadecanoyl-CoA:NAD+ oxidoreductase (EC 1.1.1.211, 1.1.1.35), encoded by 1434654_._3_._peg_._1236 or 1434654_._3_._peg_._1236.
- Acetyl-CoA + Myristoyl-CoA ⇌ CoA + 3-Oxopalmitoyl-CoA in the cytosol. myristoyl-CoA:acetylCoA C-myristoyltransferase (EC 2.3.1.155, 2.3.1.16), encoded by 1434654_._3_._peg_._955.
- Acetyl-CoA + Hexanoyl-CoA ⇌ CoA + 3-Oxooctanoyl-CoA in the cytosol. Hexanoyl-CoA:acetyl-CoA C-acyltransferase (EC 2.3.1.16), encoded by 1434654_._3_._peg_._955.
- NAD + (S)-Hydroxyoctanoyl-CoA ⇌ NADH + H+ + 3-Oxooctanoyl-CoA in the cytosol. (S)-Hydroxyoctanoyl-CoA:NAD+ oxidoreductase (EC 1.1.1.211, 1.1.1.35), encoded by 1434654_._3_._peg_._1236 or 1434654_._3_._peg_._1236.
- NAD + (S)-3-Hydroxytetradecanoyl-CoA ⇌ NADH + H+ + 3-Oxotetradecanoyl-CoA in the cytosol. (S)-3-Hydroxytetradecanoyl-CoA:NAD+ oxidoreductase (EC 1.1.1.211, 1.1.1.35), encoded by 1434654_._3_._peg_._1236 or 1434654_._3_._peg_._1236.
- Acetyl-CoA + Lauroyl-CoA ⇌ CoA + 3-Oxotetradecanoyl-CoA in the cytosol. Lauroyl-CoA:acetyl-CoA C-acyltransferase (EC 2.3.1.16), encoded by 1434654_._3_._peg_._955.
- NAD + (S)-Hydroxydecanoyl-CoA ⇌ NADH + H+ + 3-Oxodecanoyl-CoA in the cytosol. (S)-Hydroxydecanoyl-CoA:NAD+ oxidoreductase (EC 1.1.1.211, 1.1.1.35), encoded by 1434654_._3_._peg_._1236 or 1434654_._3_._peg_._1236.
- Acetyl-CoA + Octanoyl-CoA ⇌ CoA + 3-Oxodecanoyl-CoA in the cytosol. Octanoyl-CoA:acetyl-CoA C-acyltransferase (EC 2.3.1.16), encoded by 1434654_._3_._peg_._955.
- Acetyl-CoA + Decanoyl-CoA ⇌ CoA + 3-Oxododecanoyl-CoA in the cytosol. Decanoyl-CoA:acetyl-CoA C-acyltransferase (EC 2.3.1.16), encoded by 1434654_._3_._peg_._955.
- NAD + (S)-3-Hydroxydodecanoyl-CoA ⇌ NADH + H+ + 3-Oxododecanoyl-CoA in the cytosol. (S)-3-Hydroxydodecanoyl-CoA:NAD+ oxidoreductase (EC 1.1.1.211, 1.1.1.35), encoded by 1434654_._3_._peg_._1236 or 1434654_._3_._peg_._1236.
- NAD + (S)-3-Hydroxyacyl-CoA ⇌ NADH + H+ + 3-Oxoacyl-CoA in the cytosol. (3S)-3-Hydroxyacyl-CoA:NAD+ oxidoreductase (EC 1.1.1.-, 1.1.1.211, 1.1.1.35), encoded by 1434654_._3_._peg_._1236.
- NAD + (S)-Hydroxyhexanoyl-CoA ⇌ NADH + H+ + 3-Oxohexanoyl-CoA in the cytosol. (S)-Hydroxyhexanoyl-CoA:NAD+ oxidoreductase (EC 1.1.1.211, 1.1.1.35), encoded by 1434654_._3_._peg_._1236 or 1434654_._3_._peg_._1236.
- Acetyl-CoA + Butyryl-CoA ⇌ CoA + 3-Oxohexanoyl-CoA in the cytosol. butanoyl-CoA:acetyl-CoA C-butanoyltransferase (EC 2.3.1.16, 2.3.1.9), encoded by 1434654_._3_._peg_._955 or 1434654_._3_._peg_._955.

Genes: 1434654_._3_._peg_._1236, 1434654_._3_._peg_._955